One subsystem of blankName (saracardoso/Metabolic_Models), a genome-scale metabolic model of Homo sapiens: 32 reactions and 31 genes.

1. MAR03986
   2 chitin-component + H2O → chitobiose  (extracellular)
   Genes: CHIT1 or CHIA
   Evidence: PMID 17267599 Closed in the default model.

2. MAR03988, EC 3.2.1.52
   chitobiose + H2O → 2 N-acetylglucosamine  (lysosome)
   Genes: HEXB or HEXD or HEXA
   Evidence: PMID 10481922, 2423070, 6219664, 758959

3. MAR04124, EC 4.1.1.35
   H+ + UDP-glucuronate → CO2 + UDP-xylose  (endoplasmic reticulum)
   Genes: UXS1
   Evidence: PMID 11877387

4. MAR04494, EC 2.7.1.1
   ATP + glucosamine → ADP + glucosamine-6-phosphate + H+  (cytosol)
   Genes: GCK or HKDC1 or HK1 or HK2 or HK3
   Evidence: PMID 16906315, 7061426, 7150652, 8717435 Closed in the default model.

5. MAR04299, EC 3.5.99.6
   glucosamine-6-phosphate + H2O → fructose-6-phosphate + H+ + NH3  (cytosol)
   Genes: GNPDA1 or GNPDA2
   Evidence: PMID 10481053, 12965206, 14484386, 7577655

6. MAR04300, EC 2.6.1.16
   fructose-6-phosphate + glutamine → glucosamine-6-phosphate + glutamate  (cytosol)
   Genes: GFPT2 or GFPT1
   Evidence: PMID 10806197, 1247594 Closed in the default model.

7. MAR04628, EC 2.3.1.4
   acetyl-CoA + glucosamine-6-phosphate → CoA + H+ + N-acetylglucosamine-6-phosphate  (cytosol)
   Genes: GNPNAT1
   Evidence: PMID 10777580, 13428743, 2390284 Closed in the default model.

8. MAR04629, EC 3.5.1.25
   H2O + N-acetylglucosamine-6-phosphate → acetate + glucosamine-6-phosphate  (cytosol)
   Genes: AMDHD2 or CEMP1

9. MAR04631, EC 5.4.2.3
   N-acetylglucosamine-6-phosphate → N-acetylglucosamine-1-phosphate  (cytosol)
   Genes: PGM3
   Evidence: PMID 11004509, 1149741

10. MAR04158, EC 2.7.7.23
   H+ + N-acetylglucosamine-1-phosphate + UTP → PPi + UDP-N-acetylglucosamine  (cytosol)
   Genes: UAP1 or UAP1L1
   Evidence: PMID 6303311

11. MAR04159, EC 5.1.3.7
   UDP-N-acetyl-D-galactosamine ⇌ UDP-N-acetylglucosamine  (cytosol)
   Genes: GALE
   Evidence: PMID 11841944, 2820646, 656081

12. MAR04526, EC 5.1.3.14
   H2O + UDP-N-acetylglucosamine → H+ + N-acetyl-D-mannosamine + UDP  (cytosol)
   Genes: GNE
   Evidence: PMID 10431835, 15748884, 3740419, 4337336, 5063602, 5417402, 9305887, 9305888 Closed in the default model.

13. MAR04527, EC 5.1.3.8
   N-acetyl-D-mannosamine ⇌ N-acetylglucosamine  (cytosol)
   Genes: RENBP
   Evidence: PMID 10502668, 11098137, 3977862, 3995085, 6303311, 9990133

14. MAR04524, EC 2.7.1.59
   ATP + N-acetylglucosamine → ADP + H+ + N-acetylglucosamine-6-phosphate  (cytosol)
   Genes: NAGK
   Evidence: PMID 10824116, 9523722

15. MAR04528, EC 2.7.1.60
   ATP + N-acetyl-D-mannosamine → ADP + H+ + N-acetylmannosamine-6-phosphate  (cytosol)
   Genes: GNE
   Evidence: PMID 10431835, 6303311

16. MAR04529, EC 2.5.1.56, 2.5.1.57
   H2O + N-acetylmannosamine-6-phosphate + PEP → N-acetylneuraminate-9-phosphate + Pi  (cytosol)
   Genes: NANS
   Evidence: PMID 10749855, 11886839, 3977862, 6093772

17. MAR04530, EC 3.1.3.29
   H2O + N-acetylneuraminate-9-phosphate → N-acetylneuraminate + Pi  (cytosol)
   Genes: NANP
   Evidence: PMID 16237198, 6093772, 6651781

18. MAR04531, EC 1.14.18.2
   H+ + N-acetylneuraminate + NADH + O2 → H2O + NAD+ + neungc  (cytosol)
   Evidence: PMID 11522391, 12192086

19. MAR04532, EC 2.7.7.43
   CMP-neuNGc + PPi ⇌ CTP + neungc  (cytosol)
   Genes: CMAS
   Evidence: PMID 1577759, 422125, 4288894, 4803836, 9689047

20. MAR08377, EC 2.7.7.43
   CTP + N-acetylneuraminate → CMP-N-acetylneuraminate + PPi  (cytosol)
   Genes: CMAS

21. MAR08373
   N-acetyl-D-mannosamine + pyruvate ⇌ N-acetylneuraminate  (cytosol)
   Genes: NPL

22. MAR04525, EC 5.1.3.14
   H2O + UDP-N-acetylglucosamine → H+ + N-acetyl-D-mannosamine + UDP  (endoplasmic reticulum)
   Genes: GNE
   Evidence: PMID 10431835, 15748884, 3740419, 4337336, 5063602, 5417402, 9305887, 9305888 Closed in the default model.

23. MAR04533, EC 1.14.18.2
   CMP-neuNGc + H2O + NAD+ → CMP-N-acetylneuraminate + H+ + NADH + O2  (cytosol)
   Evidence: PMID 11211935, 2249689, 8112313 Closed in the default model.

24. MAR04534, EC 1.14.18.2
   CMP-neuNGc + H2O + NADP+ → CMP-N-acetylneuraminate + H+ + NADPH + O2  (cytosol)
   Evidence: PMID 10052592, 1964451, 2249689

25. MAR04536, EC 2.7.7.43
   CMP-N-acetylneuraminate + PPi ⇌ CTP + N-acetylneuraminate  (nucleus)
   Genes: CMAS
   Evidence: PMID 6084482, 9689047

26. MAR08366
   ATP + N-acetylgalactosamine → ADP + H+ + N-acetylgalactosamine-1-phosphate  (cytosol) Closed in the default model.

27. MAR08368
   H+ + N-acetylgalactosamine-1-phosphate + UTP → PPi + UDP-N-acetyl-D-galactosamine  (cytosol) Closed in the default model.

28. MAR08367
   ITP + N-acetylgalactosamine → H+ + IDP + N-acetylgalactosamine-1-phosphate  (cytosol) Closed in the default model.

29. MAR08371
   H2O + mannose-6-phosphate + PEP → 3-deoxy-D-glycero-D-galacto-2-nonulosonic acid-9-phosphate + Pi  (cytosol)
   Genes: NANS

30. MAR08372
   3-deoxy-D-glycero-D-galacto-2-nonulosonic acid-9-phosphate + H2O → 3-deoxy-D-glycero-D-galacto-2-nonulosonic acid + Pi  (cytosol)

31. MAR08375, EC 3.2.1.14
   chitin-component + H2O → N-acetylglucosamine  (cytosol)
   Genes: MANSC1 or CHI3L1 or CHIT1 or CHIA Closed in the default model.

32. MAR08376, EC 3.2.1.14
   chitin-component + H2O → N-acetylglucosamine  (extracellular)
   Genes: CHIA Closed in the default model.

Genes: CHIT1, CHIA, HEXB, HEXD, HEXA, UXS1, UAP1, UAP1L1, GALE, GNPDA1, GNPDA2, GFPT2, GFPT1, GCK, HKDC1, HK1, HK2, HK3, NAGK, GNE, RENBP, NANS, NANP, CMAS, GNPNAT1, AMDHD2, CEMP1, PGM3, NPL, MANSC1, CHI3L1

Subsystem: Amino sugar and nucleotide sugar metabolism